Cardiolipin Biosynthesis CL(16:0/18:3(9Z,12Z,15Z)/20:1(13Z)/22:0) (SMP0081191, PW082207)

Organism: Arabidopsis thaliana
Category: Metabolite Pathway / Metabolic

Summary
Cardiolipin (CL) is an important component of the inner mitochondrial membrane, and it is essential for the optimal function of numerous enzymes that are involved in mitochondrial energy metabolism (Wikipedia). Cardiolipin biosynthesis occurs mainly in the mitochondria. All membrane-localized enzymes are coloured dark green in the image. First, dihydroxyacetone phosphate (or glycerone phosphate) from glycolysis is used by the chloroplastic enzyme glycerol-3-phosphate dehydrogenase [NAD(+)] to synthesize sn-glycerol 3-phosphate. Second, the mitochondrial enzyme glycerol-3-phosphate acyltransferase esterifies an acyl-group to the sn-1 position of sn-glycerol 3-phosphate to form 1-acyl-sn-glycerol 3-phosphate (lysophosphatidic acid or LPA). Third, the enzyme 1-acyl-sn-glycerol-3-phosphate acyltransferase converts LPA into phosphatidic acid (PA or 1,2-diacyl-sn-glycerol 3-phosphate) by esterifying an acyl-group to the sn-2 position of the glycerol backbone. PA is then transferred to the inner mitochondrial membrane to continue cardiolipin synthesis. Fourth, magnesium-dependent phosphatidate cytidylyltransferase catalyzes the conversion of PA into CDP-diacylglycerol. Fifth, CDP-diacylglycerol--glycerol-3-phosphate 3-phosphatidyltransferase synthesizes phosphatidylglycerophosphate (PGP). Sixth, phosphatidylglycerophosphatase and protein-tyrosine phosphatase dephosphorylates PGP to form phosphatidylglycerol (PG). Last, cardiolipin synthase catalyzes the synthesis of cardiolipin by transferring a phosphatidyl group from a second CDP-diacylglycerol to PG. It requires a divalent metal cation cofactor.

Proteins
Cardiolipin synthase (CMP-forming), mitochondrial (CLS, Q93YW7); Phosphatidate cytidylyltransferase 1 (CDS1, O04928); 1-acyl-sn-glycerol-3-phosphate acyltransferase 3 (LPAT3, Q9SYC8); Putative dual specificity protein phosphatase DSP8 (AT2G35680, Q9ZQP1); glycerol-3-phosphate acyltransferase 1 (GPAT1, Q9SHJ5); CDP-diacylglycerol--glycerol-3-phosphate 3-phosphatidyltransferase 1, chloroplastic (PGP1, O80952); Glycerol-3-phosphate dehydrogenase [NAD(+)] 1, chloroplastic (DHAPRD, Q9SCX9)

Metabolites
CDP-DG(16:0/18:3(9Z,12Z,15Z)); CDP-DG(20:1(13Z)/22:0); CL(16:0/18:3(9Z,12Z,15Z)/20:1(13Z)/22:0); Coenzyme A; Cytidine monophosphate; Cytidine triphosphate; Dihydroxyacetone phosphate; Glycerol 3-phosphate; Hydrogen Ion; LPA(16:0/0:0); NAD; NADH; PA(16:0/18:3(9Z,12Z,15Z)); PG(16:0/18:3(9Z,12Z,15Z)); PGP(16:0/18:3(9Z,12Z,15Z)); Palmityl-CoA; Phosphate; Pyrophosphate; Water; alpha-Linolenoyl-CoA

Steps
1. NADH + Dihydroxyacetone phosphate + Hydrogen Ion => NAD + Glycerol 3-phosphate; enzyme: Glycerol-3-phosphate dehydrogenase [NAD(+)], chloroplastic (DHAPRD)
2. Palmityl-CoA + Glycerol 3-phosphate => Coenzyme A + LPA(16:0/0:0); enzyme: glycerol-3-phosphate acyltransferase 1 (GPAT1)
3. alpha-Linolenoyl-CoA + LPA(16:0/0:0) => Coenzyme A + PA(16:0/18:3(9Z,12Z,15Z)); enzyme: 1-acyl-sn-glycerol-3-phosphate acyltransferase 3 (LPAT3)
4. Transport: PA(16:0/18:3(9Z,12Z,15Z)) [Mitochondrial Outer Membrane] => PA(16:0/18:3(9Z,12Z,15Z)) [Mitochondrial Inner Membrane]
5. PA(16:0/18:3(9Z,12Z,15Z)) + Cytidine triphosphate => CDP-DG(16:0/18:3(9Z,12Z,15Z)) + Pyrophosphate; enzyme: Phosphatidate cytidylyltransferase 1 (CDS1); EC 2.7.7.41
6. CDP-DG(16:0/18:3(9Z,12Z,15Z)) + Glycerol 3-phosphate => Cytidine monophosphate + PGP(16:0/18:3(9Z,12Z,15Z)); enzyme: CDP-diacylglycerol--glycerol-3-phosphate 3-phosphatidyltransferase 1, chloroplastic (PGP1); EC 2.7.8.5
7. Water + PGP(16:0/18:3(9Z,12Z,15Z)) => PG(16:0/18:3(9Z,12Z,15Z)) + Phosphate; enzyme: Putative dual specificity protein phosphatase DSP8 (AT2G35680)
8. PG(16:0/18:3(9Z,12Z,15Z)) + CDP-DG(20:1(13Z)/22:0) => Cytidine monophosphate + CL(16:0/18:3(9Z,12Z,15Z)/20:1(13Z)/22:0); enzyme: Cardiolipin synthase (CMP-forming), mitochondrial (CLS)

Linked pathways
Glycolysis via Dihydroxyacetone phosphate

References
PMID 22409430, PMID 22303259, PMID 9628582, PMID 27862469, PMID 14593172, PMID 12897259, PMID 11130712, PMID 14993207, PMID 9085581, PMID 12068104, PMID 10617197